coenzyme M biosynthesis II in an organism or community that the file does not name
Subsystem of miBC2022_Anaerotardibacter_muris_CLA_AA_M13-draft (thh32/MiMiC2), a genome-scale metabolic model of an organism or community that the file does not name. It holds 7 reactions and 4 genes.

1. L-Aspartate:2-oxoglutarate aminotransferase, EC 2.6.1.1
   2-Oxoglutarate + L-Aspartate <=> Oxaloacetate + L-Glutamate  (cytosol)
   Genes: NODE_1_length_475860_cov_74.251346_368565_367378

2. L-Phenylalanine:2-oxoglutarate aminotransferase, EC 2.6.1.1, 2.6.1.57, 2.6.1.27
   2-Oxoglutarate + L-Phenylalanine <=> L-Glutamate + Phenylpyruvate  (cytosol)
   Genes: NODE_1_length_475860_cov_74.251346_22230_23456 or NODE_1_length_475860_cov_74.251346_132536_133687 or NODE_1_length_475860_cov_74.251346_368565_367378 or NODE_2_length_297936_cov_54.711142_53037_54026

3. L-Tyrosine:2-oxoglutarate aminotransferase, EC 2.6.1.57
   2-Oxoglutarate + L-Tyrosine <=> L-Glutamate + p-hydroxyphenylpyruvate  (cytosol)
   Genes: NODE_1_length_475860_cov_74.251346_132536_133687 or NODE_1_length_475860_cov_74.251346_368565_367378 or NODE_2_length_297936_cov_54.711142_53037_54026

4. L-Cysteine:2-oxoglutarate aminotransferase, EC 2.6.1.1
   2-Oxoglutarate + L-Cysteine <=> L-Glutamate + Mercaptopyruvate  (cytosol)
   Genes: NODE_1_length_475860_cov_74.251346_368565_367378

5. L-Cysteate:2-oxoglutarate aminotransferase, EC 2.6.1.1
   2-Oxoglutarate + L-Cysteate <=> L-Glutamate + 3-Sulfopyruvate  (cytosol)
   Genes: NODE_1_length_475860_cov_74.251346_368565_367378

6. 3-Sulfino-L-alanine:2-oxoglutarate aminotransferase, EC 2.6.1.1
   2-Oxoglutarate + 3-Sulfinoalanine <=> L-Glutamate + 3-Sulfinopyruvate  (cytosol)
   Genes: NODE_1_length_475860_cov_74.251346_368565_367378

7. L-erythro-4-Hydroxyglutamate:2-oxoglutarate aminotransferase, EC 2.6.1.1
   2-Oxoglutarate + (2S,4R)-2-amino-4-hydroxypentanedioate <=> L-Glutamate + (2R)-2-hydroxy-4-oxopentanedioate  (cytosol)
   Genes: NODE_1_length_475860_cov_74.251346_368565_367378

Genes: NODE_1_length_475860_cov_74.251346_368565_367378, NODE_1_length_475860_cov_74.251346_22230_23456, NODE_1_length_475860_cov_74.251346_132536_133687, NODE_2_length_297936_cov_54.711142_53037_54026